Glucosinolate biosynthesis in an organism or community that the file does not name
Subsystem of Model Exported from COBRA Toolbox (emilpaulitz/PCM), a genome-scale metabolic model of an organism or community that the file does not name. It holds 6 reactions and 1 gene.

reaction | equation | compartment | EC | gene rule | PMID
R01090: L-Leucine:2-oxoglutarate aminotransferase | alpha-Ketoglutarate, 2-Oxoglutarate + L-Leucine + 0.0860859 prot_G00755 => Glutamate + 4-Methyl-2-oxopentanoate | chloroplast | 2.6.1.42 | ATZin9_3G45160 | -
R01090_REV: L-Leucine:2-oxoglutarate aminotransferase (reversible) | Glutamate + 4-Methyl-2-oxopentanoate + 0.148806 prot_G00755 => alpha-Ketoglutarate, 2-Oxoglutarate + L-Leucine | chloroplast | 2.6.1.42 | ATZin9_3G45160 | -
R01214: L-Valine:2-oxoglutarate aminotransferase | alpha-Ketoglutarate, 2-Oxoglutarate + L-Valine + 0.0846861 prot_G00755 => Glutamate + 3-Methyl-2-oxobutanoate | chloroplast | 2.6.1.42 | ATZin9_3G45160 | -
R01214_REV: L-Valine:2-oxoglutarate aminotransferase (reversible) | Glutamate + 3-Methyl-2-oxobutanoate + 0.0598643 prot_G00755 => alpha-Ketoglutarate, 2-Oxoglutarate + L-Valine | chloroplast | 2.6.1.42 | ATZin9_3G45160 | -
R02199: L-Isoleucine:2-oxoglutarate aminotransferase | alpha-Ketoglutarate, 2-Oxoglutarate + H+, proton + L-Isoleucine + 0.0598643 prot_G00755 => Glutamate + (S)-3-Methyl-2-oxopentanoic acid | chloroplast | 2.6.1.42 | ATZin9_3G45160 | -
R02199_REV: L-Isoleucine:2-oxoglutarate aminotransferase (reversible) | Glutamate + (S)-3-Methyl-2-oxopentanoic acid + 0.0598643 prot_G00755 => alpha-Ketoglutarate, 2-Oxoglutarate + H+, proton + L-Isoleucine | chloroplast | 2.6.1.42 | ATZin9_3G45160 | -